phaeogem Phytophthora infestans: NADPH repair (prokaryotes)
Organism: Phytophthora infestans
3 reactions and 3 genes.

- NADPH + H2O → (R)-NADPHX in the cytosol. RXN-20456, no gene assigned.
- (R)-NADPHX → (S)-NADPHX in the cytosol. (6R)-6beta-hydroxy-1,4,5,6-tetrahydronicotinamide-adenine-dinucleotide-phosphate 6-epimerase, encoded by (PITG_16102T0) or (PITG_02281T0) or (PITG_10923T0).
- NADPH + H2O → (S)-NADPHX in the cytosol. RXN-20457, no gene assigned.